One subsystem of Path2Models BMID000000142565, a genome-scale metabolic model of Stanieria cyanosphaera (strain ATCC 29371 / PCC 7437): 6 reactions and 4 genes.
The model assigns no subsystems; reactions are grouped by the KEGG pathway of their KEGG reaction, so a group may be only a fragment of its pathway. Arrows are two-way because the pipeline did not curate directions.

1. R07771, EC 2.7.7.63
   AMP + a [lipoyl-carrier protein] N6-lipoyl-L-lysine <=> lipoyl-AMP(1-) + apoprotein  (intracellular)
   Genes: Sta7437_1550
   KEGG R07771

2. ATP:lipoate adenylyltransferase, EC 2.7.7.63
   H(+) + lipoate + ATP <=> diphosphate(3-) + lipoyl-AMP(1-)  (intracellular)
   Genes: Sta7437_1550
   KEGG R07770

3. lipoyl-[acp]:protein N6-lipoyltransferase, EC 2.3.1.181
   holo-[acyl-carrier protein] + a [lipoyl-carrier protein] N6-lipoyl-L-lysine <=> Lipoyl-[acp] + apoprotein  (intracellular)
   Genes: Sta7437_1205
   KEGG R07769

4. octanoyl-[acp]:sulfur sulfurtransferase, EC 2.8.1.8
   2 5'-deoxyadenosine + 2 L-methionine zwitterion + Lipoyl-[acp] <=> 2 S-adenosyl-L-methionine + 2 a sulfur acceptor + octanoyl-[acyl-carrier protein]  (intracellular)
   Genes: Sta7437_2187 or Sta7437_3160
   KEGG R07768

5. protein N6-(octanoyl)lysine:sulfur sulfurtransferase, EC 2.8.1.8
   2 5'-deoxyadenosine + 2 L-methionine zwitterion + a [lipoyl-carrier protein] N6-lipoyl-L-lysine <=> 2 S-adenosyl-L-methionine + Protein N6-(octanoyl)lysine + 2 a sulfur acceptor  (intracellular)
   Genes: Sta7437_2187 or Sta7437_3160
   KEGG R07767

6. octanoyl-[acp]:protein N6-octanoyltransferase, EC 2.3.1.181
   apoprotein + octanoyl-[acyl-carrier protein] <=> Protein N6-(octanoyl)lysine + holo-[acyl-carrier protein]  (intracellular)
   Genes: Sta7437_1205
   KEGG R07766

Genes: Sta7437_2187, Sta7437_3160, Sta7437_1205, Sta7437_1550

Subsystem: Lipoic acid metabolism